Catabacter (bioasp/seed2lp): Transport, Inner Membrane
Organism: Christensenella hongkongensis
75 reactions and 25 genes.
The model file names no subsystems; reactions are grouped by the subsystem or pathway that their identifiers have in BiGG, VMH, KEGG or MetaCyc, so a group may be only a fragment of its pathway.

- 1,2-Diacyl-sn-glycerol (didodecanoyl, n-C12:0) [periplasm] → 1,2-Diacyl-sn-glycerol (didodecanoyl, n-C12:0) [cytosol]. 1,2 diacylglycerol transport via flipping (periplasm to cytoplasm, n-C12:0), no gene assigned.
- 1,2-Diacyl-sn-glycerol (ditetradecanoyl, n-C14:0) [periplasm] → 1,2-Diacyl-sn-glycerol (ditetradecanoyl, n-C14:0) [cytosol]. 1,2 diacylglycerol transport via flipping (periplasm to cytoplasm, n-C14:0), no gene assigned.
- 1,2-Diacyl-sn-glycerol (dihexadecanoyl, n-C16:0) [periplasm] → 1,2-Diacyl-sn-glycerol (dihexadecanoyl, n-C16:0) [cytosol]. 1,2 diacylglycerol transport via flipping (periplasm to cytoplasm, n-C16:0), no gene assigned.
- 1,2-Diacyl-sn-glycerol (dihexadec-9-enoyl, n-C16:1) [periplasm] → 1,2-Diacyl-sn-glycerol (dihexadec-9-enoyl, n-C16:1) [cytosol]. 1,2 diacylglycerol transport via flipping (periplasm to cytoplasm, n-C16:1), no gene assigned.
- 1,2-Diacyl-sn-glycerol (dioctadecanoyl, n-C18:0) [periplasm] → 1,2-Diacyl-sn-glycerol (dioctadecanoyl, n-C18:0) [cytosol]. 1,2 diacylglycerol transport via flipping (periplasm to cytoplasm, n-C18:0), no gene assigned.
- 1,2-Diacyl-sn-glycerol (dioctadec-11-enoyl, n-C18:1) [periplasm] → 1,2-Diacyl-sn-glycerol (dioctadec-11-enoyl, n-C18:1) [cytosol]. 1,2 diacylglycerol transport via flipping (periplasm to cytoplasm, n-C18:1), no gene assigned.
- ATP [cytosol] + H2O [cytosol] + 1,4-alpha-D-glucan [periplasm] → 1,4-alpha-D-glucan [cytosol] + ADP [cytosol] + H+ [cytosol] + Phosphate [cytosol]. 1,4-alpha-D-glucan transport via ABC system (periplasm), no gene assigned.
- 2-Acyl-sn-glycero-3-phosphoethanolamine (n-C12:0) [periplasm] → 2-Acyl-sn-glycero-3-phosphoethanolamine (n-C12:0) [cytosol]. 2-Acyl-sn-glycero-3-phosphoethanolamine (n-C12:0) transporter via facilitated diffusion (periplasm), no gene assigned.
- 2-Acyl-sn-glycero-3-phosphoethanolamine (n-C14:0) [periplasm] → 2-Acyl-sn-glycero-3-phosphoethanolamine (n-C14:0) [cytosol]. 2-Acyl-sn-glycero-3-phosphoethanolamine (n-C14:0) transporter via facilitated diffusion (periplasm), no gene assigned.
- 2-Acyl-sn-glycero-3-phosphoethanolamine (n-C14:1) [periplasm] → 2-Acyl-sn-glycero-3-phosphoethanolamine (n-C14:1) [cytosol]. 2-Acyl-sn-glycero-3-phosphoethanolamine (n-C14:1) transporter via facilitated diffusion (periplasm), no gene assigned.
- 2-Acyl-sn-glycero-3-phosphoethanolamine (n-C16:0) [periplasm] → 2-Acyl-sn-glycero-3-phosphoethanolamine (n-C16:0) [cytosol]. 2-Acyl-sn-glycero-3-phosphoethanolamine (n-C16:0) transporter via facilitated diffusion (periplasm), no gene assigned.
- 2-Acyl-sn-glycero-3-phosphoethanolamine (n-C16:1) [periplasm] → 2-Acyl-sn-glycero-3-phosphoethanolamine (n-C16:1) [cytosol]. 2-Acyl-sn-glycero-3-phosphoethanolamine (n-C16:1) transporter via facilitated diffusion (periplasm), no gene assigned.
- 2-Acyl-sn-glycero-3-phosphoethanolamine (n-C18:0) [periplasm] → 2-Acyl-sn-glycero-3-phosphoethanolamine (n-C18:0) [cytosol]. 2-Acyl-sn-glycero-3-phosphoethanolamine (n-C18:0) transporter via facilitated diffusion (periplasm), no gene assigned.
- 2-Acyl-sn-glycero-3-phosphoethanolamine (n-C18:1) [periplasm] → 2-Acyl-sn-glycero-3-phosphoethanolamine (n-C18:1) [cytosol]. 2-Acyl-sn-glycero-3-phosphoethanolamine (n-C18:1) transporter via facilitated diffusion (periplasm), no gene assigned.
- 2-Acyl-sn-glycero-3-phosphoglycerol (n-C12:0) [periplasm] → 2-Acyl-sn-glycero-3-phosphoglycerol (n-C12:0) [cytosol]. 2-Acyl-sn-glycero-3-phosphoglycerol (n-C12:0) transporter via facilitated diffusion (periplasm), no gene assigned.
- 2-Acyl-sn-glycero-3-phosphoglycerol (n-C14:0) [periplasm] → 2-Acyl-sn-glycero-3-phosphoglycerol (n-C14:0) [cytosol]. 2-Acyl-sn-glycero-3-phosphoglycerol (n-C14:0) transporter via facilitated diffusion (periplasm), no gene assigned.
- 2-Acyl-sn-glycero-3-phosphoglycerol (n-C14:1) [periplasm] → 2-Acyl-sn-glycero-3-phosphoglycerol (n-C14:1) [cytosol]. 2-Acyl-sn-glycero-3-phosphoglycerol (n-C14:1) transporter via facilitated diffusion (periplasm), no gene assigned.
- 2-Acyl-sn-glycero-3-phosphoglycerol (n-C16:0) [periplasm] → 2-Acyl-sn-glycero-3-phosphoglycerol (n-C16:0) [cytosol]. 2-Acyl-sn-glycero-3-phosphoglycerol (n-C16:0) transporter via facilitated diffusion (periplasm), no gene assigned.
- 2-Acyl-sn-glycero-3-phosphoglycerol (n-C16:1) [periplasm] → 2-Acyl-sn-glycero-3-phosphoglycerol (n-C16:1) [cytosol]. 2-Acyl-sn-glycero-3-phosphoglycerol (n-C16:1) transporter via facilitated diffusion (periplasm), no gene assigned.
- 2-Acyl-sn-glycero-3-phosphoglycerol (n-C18:0) [periplasm] → 2-Acyl-sn-glycero-3-phosphoglycerol (n-C18:0) [cytosol]. 2-Acyl-sn-glycero-3-phosphoglycerol (n-C18:0) transporter via facilitated diffusion (periplasm), no gene assigned.
- 2-Acyl-sn-glycero-3-phosphoglycerol (n-C18:1) [periplasm] → 2-Acyl-sn-glycero-3-phosphoglycerol (n-C18:1) [cytosol]. 2-Acyl-sn-glycero-3-phosphoglycerol (n-C18:1) transporter via facilitated diffusion (periplasm), no gene assigned.
- H+ [periplasm] + 3-Methylbutanoic acid [periplasm] → H+ [cytosol] + 3-Methylbutanoic acid [cytosol]. H+/Isovalerate symport (periplasm), no gene assigned.
- H+ [periplasm] + 4-Hydroxyphenylacetate [periplasm] → H+ [cytosol] + 4-Hydroxyphenylacetate [cytosol]. 4 hydroxyphenylacetate transport in via proton symport periplasm, encoded by WP_052740153.1.
- Adenine [periplasm] + H+ [periplasm] ⇌ Adenine [cytosol] + H+ [cytosol]. Adenine transport via proton symport (reversible) (periplasm), encoded by WP_046443051.1.
- ATP [cytosol] + H2O [cytosol] + D-Allose [periplasm] → ADP [cytosol] + D-Allose [cytosol] + H+ [cytosol] + Phosphate [cytosol]. D-allose transport via ABC system (periplasm), encoded by WP_046444749.1 and WP_046444750.1 and WP_046444908.1.
- Agmatine [cytosol] + L-Arginine [periplasm] ⇌ L-Arginine [cytosol] + Agmatine [periplasm]. Arginine/agmatine antiport (periplasm), encoded by WP_046443329.1 or WP_046443805.1.
- ATP [cytosol] + H2O [cytosol] + Calcium [periplasm] → ADP [cytosol] + Calcium [cytosol] + H+ [cytosol] + Phosphate [cytosol]. Calcium transport via ABC system (periplasm) (EC 3.6.3.8), encoded by WP_046444817.1.
- D-Alanine [periplasm] + H+ [periplasm] → D-Alanine [cytosol] + H+ [cytosol]. D-alanine transport in via proton symport (periplasm), no gene assigned.
- H+ [periplasm] + D Arabinose [cytosol] → H+ [cytosol] + D Arabinose [periplasm]. D-arabinose transport via proton antiport (periplasm), encoded by WP_046443995.1.
- GTP [cytosol] + H2O [cytosol] + Fe3+ [periplasm] → Fe3+ [cytosol] + GDP [cytosol] + H+ [cytosol] + Phosphate [cytosol]. Iron (III) transport via ABC system (GTP) (periplasm), encoded by WP_046444551.1.
- 4-Aminobutanoate [cytosol] + L-Glutamate [periplasm] ⇌ L-Glutamate [cytosol] + 4-Aminobutanoate [periplasm]. 4-aminobutyrate/glutamate antiport (periplasm), encoded by WP_082103470.1.
- Glycerol [cytosol] ⇌ Glycerol [periplasm]. Glycerol transport via channel (periplasm), spontaneous (no gene).
- H2O [periplasm] ⇌ H2O [cytosol]. H2O transport via diffusion (periplasm), encoded by WP_046441985.1 (can also be spontaneous).
- H+ [periplasm] + L-Lyxose [periplasm] → H+ [cytosol] + L-Lyxose [cytosol]. L-Lyxose transport via proton symport (periplasm), no gene assigned.
- Methanol [periplasm] ⇌ Methanol [cytosol]. Methanol reversible transport via diffusion (periplasm), spontaneous (no gene).
- ATP [cytosol] + H2O [cytosol] + 1,2-didodecanoyl-sn-glycerol 3-phosphate [cytosol] → ADP [cytosol] + H+ [cytosol] + Phosphate [cytosol] + 1,2-didodecanoyl-sn-glycerol 3-phosphate [periplasm]. Phosphatidate transport via ABC system (n-C12:0, periplasm), encoded by WP_046443240.1 or WP_046443912.1.
- ATP [cytosol] + H2O [cytosol] + 1,2-ditetradecanoyl-sn-glycerol 3-phosphate [cytosol] → ADP [cytosol] + H+ [cytosol] + Phosphate [cytosol] + 1,2-ditetradecanoyl-sn-glycerol 3-phosphate [periplasm]. Phosphatidate transport via ABC system (n-C14:0, periplasm), encoded by WP_046443240.1 or WP_046443912.1.
- ATP [cytosol] + H2O [cytosol] + 1,2-dihexadecanoyl-sn-glycerol 3-phosphate [cytosol] → ADP [cytosol] + H+ [cytosol] + Phosphate [cytosol] + 1,2-dihexadecanoyl-sn-glycerol 3-phosphate [periplasm]. Phosphatidate transport via ABC system (n-C16:0, periplasm), encoded by WP_046443240.1 or WP_046443912.1.
- ATP [cytosol] + H2O [cytosol] + 1,2-dihexadec-9-enoyl-sn-glycerol 3-phosphate [cytosol] → ADP [cytosol] + H+ [cytosol] + Phosphate [cytosol] + 1,2-dihexadec-9-enoyl-sn-glycerol 3-phosphate [periplasm]. Phosphatidate transport via ABC system (n-C16:1, periplasm), encoded by WP_046443240.1 or WP_046443912.1.
- ATP [cytosol] + H2O [cytosol] + 1,2-dioctadecanoyl-sn-glycerol 3-phosphate [cytosol] → ADP [cytosol] + H+ [cytosol] + Phosphate [cytosol] + 1,2-dioctadecanoyl-sn-glycerol 3-phosphate [periplasm]. Phosphatidate transport via ABC system (n-C18:0, periplasm), encoded by WP_046443240.1 or WP_046443912.1.
- ATP [cytosol] + H2O [cytosol] + 1,2-dioctadec-11-enoyl-sn-glycerol 3-phosphate [cytosol] → ADP [cytosol] + H+ [cytosol] + Phosphate [cytosol] + 1,2-dioctadec-11-enoyl-sn-glycerol 3-phosphate [periplasm]. Phosphatidate transport via ABC system (n-C18:1, periplasm), encoded by WP_046443240.1 or WP_046443912.1.
- Sodium [periplasm] + Phenylacetic acid [periplasm] ⇌ Sodium [cytosol] + Phenylacetic acid [cytosol]. Phenylacetic acid transport via sodium symport MSF, no gene assigned.
- ATP [cytosol] + H2O [cytosol] + Phosphatidylethanolamine (didodecanoyl, n-C12:0) [cytosol] → ADP [cytosol] + H+ [cytosol] + Phosphate [cytosol] + Phosphatidylethanolamine (didodecanoyl, n-C12:0) [periplasm]. Phosphatidylethanolamine transport via ABC system (n-C12:0, periplasm), encoded by WP_046443240.1 or WP_046443912.1.
- ATP [cytosol] + H2O [cytosol] + Phosphatidylethanolamine (ditetradecanoyl, n-C14:0) [cytosol] → ADP [cytosol] + H+ [cytosol] + Phosphate [cytosol] + Phosphatidylethanolamine (ditetradecanoyl, n-C14:0) [periplasm]. Phosphatidylethanolamine transport via ABC system (n-C14:0, periplasm), encoded by WP_046443240.1 or WP_046443912.1.
- ATP [cytosol] + H2O [cytosol] + Phosphatidylethanolamine (ditetradec-7-enoyl, n-C14:1) [cytosol] → ADP [cytosol] + H+ [cytosol] + Phosphate [cytosol] + Phosphatidylethanolamine (ditetradec-7-enoyl, n-C14:1) [periplasm]. Phosphatidylethanolamine transport via ABC system (n-C14:1, periplasm), encoded by WP_046443240.1 or WP_046443912.1.
- ATP [cytosol] + H2O [cytosol] + Phosphatidylethanolamine (dihexadecanoyl, n-C16:0) [cytosol] → ADP [cytosol] + H+ [cytosol] + Phosphate [cytosol] + Phosphatidylethanolamine (dihexadecanoyl, n-C16:0) [periplasm]. Phosphatidylethanolamine transport via ABC system (n-C16:0, periplasm), encoded by WP_046443240.1 or WP_046443912.1.
- ATP [cytosol] + H2O [cytosol] + Phosphatidylethanolamine (dihexadec-9enoyl, n-C16:1) [cytosol] → ADP [cytosol] + H+ [cytosol] + Phosphate [cytosol] + Phosphatidylethanolamine (dihexadec-9enoyl, n-C16:1) [periplasm]. Phosphatidylethanolamine transport via ABC system (n-C16:1, periplasm), encoded by WP_046443240.1 or WP_046443912.1.
- ATP [cytosol] + H2O [cytosol] + Phosphatidylethanolamine (dioctadecanoyl, n-C18:0) [cytosol] → ADP [cytosol] + H+ [cytosol] + Phosphate [cytosol] + Phosphatidylethanolamine (dioctadecanoyl, n-C18:0) [periplasm]. Phosphatidylethanolamine transport via ABC system (n-C18:0, periplasm), encoded by WP_046443240.1 or WP_046443912.1.
- ATP [cytosol] + H2O [cytosol] + Phosphatidylethanolamine (dioctadec-11-enoyl, n-C18:1) [cytosol] → ADP [cytosol] + H+ [cytosol] + Phosphate [cytosol] + Phosphatidylethanolamine (dioctadec-11-enoyl, n-C18:1) [periplasm]. Phosphatidylethanolamine transport via ABC system (n-C18:1, periplasm), encoded by WP_046443240.1 or WP_046443912.1.
- ATP [cytosol] + H2O [cytosol] + Phosphatidylglycerol (didodecanoyl, n-C12:0) [cytosol] → ADP [cytosol] + H+ [cytosol] + Phosphate [cytosol] + Phosphatidylglycerol (didodecanoyl, n-C12:0) [periplasm]. Phosphatidylglycerol transport via ABC system (n-C12:0, periplasm), encoded by WP_046443240.1 or WP_046443912.1.
- ATP [cytosol] + H2O [cytosol] + Phosphatidylglycerol (ditetradecanoyl, n-C14:0) [cytosol] → ADP [cytosol] + H+ [cytosol] + Phosphate [cytosol] + Phosphatidylglycerol (ditetradecanoyl, n-C14:0) [periplasm]. Phosphatidylglycerol transport via ABC system (n-C14:0, periplasm), encoded by WP_046443240.1 or WP_046443912.1.
- ATP [cytosol] + H2O [cytosol] + Phosphatidylglycerol (ditetradec-7-enoyl, n-C14:1) [cytosol] → ADP [cytosol] + H+ [cytosol] + Phosphate [cytosol] + Phosphatidylglycerol (ditetradec-7-enoyl, n-C14:1) [periplasm]. Phosphatidylglycerol transport via ABC system (n-C14:1, periplasm), encoded by WP_046443240.1 or WP_046443912.1.
- ATP [cytosol] + H2O [cytosol] + Phosphatidylglycerol (dihexadecanoyl, n-C16:0) [cytosol] → ADP [cytosol] + H+ [cytosol] + Phosphate [cytosol] + Phosphatidylglycerol (dihexadecanoyl, n-C16:0) [periplasm]. Phosphatidylglycerol transport via ABC system (n-C16:0, periplasm), encoded by WP_046443240.1 or WP_046443912.1.
- ATP [cytosol] + H2O [cytosol] + Phosphatidylglycerol (dihexadec-9-enoyl, n-C16:1) [cytosol] → ADP [cytosol] + H+ [cytosol] + Phosphate [cytosol] + Phosphatidylglycerol (dihexadec-9-enoyl, n-C16:1) [periplasm]. Phosphatidylglycerol transport via ABC system (n-C16:1, periplasm), encoded by WP_046443240.1 or WP_046443912.1.
- ATP [cytosol] + H2O [cytosol] + Phosphatidylglycerol (dioctadecanoyl, n-C18:0) [cytosol] → ADP [cytosol] + H+ [cytosol] + Phosphate [cytosol] + Phosphatidylglycerol (dioctadecanoyl, n-C18:0) [periplasm]. Phosphatidylglycerol transport via ABC system (n-C18:0, periplasm), encoded by WP_046443240.1 or WP_046443912.1.
- ATP [cytosol] + H2O [cytosol] + Phosphatidylglycerol (dioctadec-11-enoyl, n-C18:1) [cytosol] → ADP [cytosol] + H+ [cytosol] + Phosphate [cytosol] + Phosphatidylglycerol (dioctadec-11-enoyl, n-C18:1) [periplasm]. Phosphatidylglycerol transport via ABC system (n-C18:1, periplasm), encoded by WP_046443240.1 or WP_046443912.1.
- ATP [cytosol] + H2O [cytosol] + Phosphatidylglycerophosphate (didodecanoyl, n-C12:0) [cytosol] → ADP [cytosol] + H+ [cytosol] + Phosphate [cytosol] + Phosphatidylglycerophosphate (didodecanoyl, n-C12:0) [periplasm]. Phosphatidylglycerophosphate transport via ABC system (n-C12:0, periplasm), encoded by WP_046443240.1 or WP_046443912.1.
- ATP [cytosol] + H2O [cytosol] + Phosphatidylglycerophosphate (ditetradecanoyl, n-C14:0) [cytosol] → ADP [cytosol] + H+ [cytosol] + Phosphate [cytosol] + Phosphatidylglycerophosphate (ditetradecanoyl, n-C14:0) [periplasm]. Phosphatidylglycerophosphate transport via ABC system (n-C14:0, periplasm), encoded by WP_046443240.1 or WP_046443912.1.
- ATP [cytosol] + H2O [cytosol] + Phosphatidylglycerophosphate (dihexadecanoyl, n-C16:0) [cytosol] → ADP [cytosol] + H+ [cytosol] + Phosphate [cytosol] + Phosphatidylglycerophosphate (dihexadecanoyl, n-C16:0) [periplasm]. Phosphatidylglycerophosphate transport via ABC system (n-C16:0, periplasm), encoded by WP_046443240.1 or WP_046443912.1.
- ATP [cytosol] + H2O [cytosol] + Phosphatidylglycerophosphate (dihexadec-9-enoyl, n-C16:1) [cytosol] → ADP [cytosol] + H+ [cytosol] + Phosphate [cytosol] + Phosphatidylglycerophosphate (dihexadec-9-enoyl, n-C16:1) [periplasm]. Phosphatidylglycerophosphate transport via ABC system (n-C16:1, periplasm), encoded by WP_046443240.1 or WP_046443912.1.
- ATP [cytosol] + H2O [cytosol] + Phosphatidylglycerophosphate (dioctadecanoyl, n-C18:0) [cytosol] → ADP [cytosol] + H+ [cytosol] + Phosphate [cytosol] + Phosphatidylglycerophosphate (dioctadecanoyl, n-C18:0) [periplasm]. Phosphatidylglycerophosphate transport via ABC system (n-C18:0, periplasm), encoded by WP_046443240.1 or WP_046443912.1.
- ATP [cytosol] + H2O [cytosol] + Phosphatidylglycerophosphate (dioctadec-11-enoyl, n-C18:1) [cytosol] → ADP [cytosol] + H+ [cytosol] + Phosphate [cytosol] + Phosphatidylglycerophosphate (dioctadec-11-enoyl, n-C18:1) [periplasm]. Phosphatidylglycerophosphate transport via ABC system (n-C18:1, periplasm), encoded by WP_046443240.1 or WP_046443912.1.
- ATP [cytosol] + H2O [cytosol] + Protoheme [cytosol] → ADP [cytosol] + H+ [cytosol] + Phosphate [cytosol] + Protoheme [periplasm]. Protoheme transport via ABC system (periplasm) (EC 3.6.3.41), no gene assigned.
- H2O [cytosol] + Diphosphate [cytosol] → 2 Phosphate [cytosol] + H+ [periplasm]. Inorganic diphosphatase (one proton translocation) (periplasm) (EC 3.6.1.1), encoded by WP_046444846.1.
- Sodium [periplasm] + Propionate (n-C3:0) [periplasm] → Sodium [cytosol] + Propionate (n-C3:0) [cytosol]. Na+/Propionate symporter (periplasm), encoded by WP_046443607.1.
- H+ [periplasm] + L-Proline [periplasm] ⇌ H+ [cytosol] + L-Proline [cytosol]. L-proline reversible transport via proton symport (periplasm), no gene assigned.
- Sodium [periplasm] + L-Proline [periplasm] → Sodium [cytosol] + L-Proline [cytosol]. Na+/Proline-L symporter (periplasm), encoded by WP_046443607.1.
- ATP [cytosol] + H2O [cytosol] + Putrescine [periplasm] → ADP [cytosol] + H+ [cytosol] + Phosphate [cytosol] + Putrescine [cytosol]. Putrescine transport via ABC system (periplasm) (EC 3.6.3.31), encoded by WP_046443080.1.
- ATP [cytosol] + H2O [cytosol] + D-Ribose [periplasm] → ADP [cytosol] + H+ [cytosol] + Phosphate [cytosol] + D-Ribose [cytosol]. D-ribose transport via ABC system (periplasm) (EC 3.6.3.17), encoded by WP_046442736.1 or (WP_046444749.1 and WP_046444750.1 and WP_046444908.1).
- H+ [periplasm] + Uridine [periplasm] ⇌ H+ [cytosol] + Uridine [cytosol]. Uridine transport in via proton symport (periplasm), no gene assigned.
- ATP [cytosol] + H2O [cytosol] + D-Xylose [periplasm] → ADP [cytosol] + H+ [cytosol] + Phosphate [cytosol] + D-Xylose [cytosol]. D-xylose transport via ABC system (periplasm), encoded by (WP_046441832.1 and WP_046443314.1 and WP_052740437.1) or (WP_046441890.1 and WP_046443314.1 and WP_052740437.1).
- H+ [periplasm] + Arsenate [periplasm] ⇌ Arsenate [cytosol] + H+ [cytosol]. Arsenate reversible transport via symport (periplasm), encoded by WP_046444108.1.
- Arsenate [cytosol] + Sodium [periplasm] → Sodium [cytosol] + Arsenate [periplasm]. Arsenate transporter via sodium antiport (periplasm), encoded by WP_046442599.1.
- ATP [cytosol] + H2O [cytosol] + L-Cysteine [periplasm] → ADP [cytosol] + L-Cysteine [cytosol] + H+ [cytosol] + Phosphate [cytosol]. L-cysteine uptake via ABC system (periplasm) (EC 3.6.3.21), no gene assigned.
- L-Cysteine [cytosol] → L-Cysteine [periplasm]. L-cysteine export via facilitated transport, encoded by WP_046444090.1.